One subsystem of 76123.5 (emmamglass/PATHGENN), a genome-scale metabolic model of Hoylesella enoeca: 9 reactions and 9 genes.
The model file names no subsystems; reactions are grouped by the subsystem or pathway that their identifiers have in BiGG, VMH, KEGG or MetaCyc, so a group may be only a fragment of its pathway.
Identifiers like dau:Daud_2046 are KEGG genes, often of other species, which seem to stand in for this genome's matching genes.

1. 5'-deoxy-5-fluorocytidine aminohydrolase, EC 3.5.4.5
   5'-Deoxy-5-fluorocytidine + H2O + H+ <=> Doxifluridine + NH3  (cytosol)
   Genes: dau:Daud_2046 or peo:AS203_06480

2. ATP:5-fluorodeoxyuridine 5'-phosphotransferase, EC 2.7.1.21
   Floxuridine + ATP <=> 5-Fluorodeoxyuridine monophosphate + ADP + H+  (cytosol)
   Genes: peo:AS203_01430

3. 5-fluorouridine:phosphate alpha-D-ribosyltransferase, EC 2.4.2.3
   5-FU + Ribose 1-phosphate => 5-Fluorouridine + Phosphate  (cytosol)
   Genes: peo:AS203_02210

4. ATP:5-fluorouridine 5'-phosphotransferase, EC 2.7.1.48
   5-Fluorouridine + ATP <=> 5-Fluorouridine monophosphate + ADP + H+  (cytosol)
   Genes: peo:AS203_04540 or peo:AS203_00335

5. 6-Methylthiopurine 5'-Monophosphate Ribonucleotide:Diphosphate Phospho-D-Ribosyltransferase, EC 2.4.2.8
   6-Methylmercaptopurine + PRPP <=> 6-Methylthioinosine-5'-monophosphate + PPi + H+  (cytosol)
   Genes: peo:AS203_01995

6. 6-Thioinosine 5'-Monophosphate:Diphosphate Phospho-D-Ribosyltransferase, EC 2.4.2.8
   Mercaptopurine + PRPP <=> 6-Thioinosine 5'-monophosphate + PPi + H+  (cytosol)
   Genes: peo:AS203_01995

7. 6-thioinosine 5'-monophosphate:NAD+ oxidoreductase, EC 1.1.1.205
   6-Thioinosine 5'-monophosphate + H2O + NAD <=> 6-Thioxanthine 5'-monophosphate + NADH + H+  (cytosol)
   Genes: peo:AS203_10010

8. 6-Thioxanthine 5'-Monophosphate:L-Glutamine Amido-Ligase (Amp-Forming), EC 6.3.5.2
   H2O + ATP + L-Glutamine + 6-Thioxanthine 5'-monophosphate <=> 6-Thioguanosine monophosphate + PPi + AMP + L-Glutamate + 3 H+  (cytosol)
   Genes: peo:AS203_04955

9. 6-Thioguanosine Monophosphate:Diphosphate Phospho-D-Ribosyltransferase, EC 2.4.2.8
   Thioguanine + PRPP <=> PPi + H+ + 6-Thioguanosine monophosphate  (cytosol)
   Genes: peo:AS203_01995

Subsystem: Drug metabolism - other enzymes